203.100 (emmamglass/PATHGENN): D-Alanine metabolism
Organism: Campylobacter rectus
4 reactions and 5 genes.
The model file names no subsystems; reactions are grouped by the subsystem or pathway that their identifiers have in BiGG, VMH, KEGG or MetaCyc, so a group may be only a fragment of its pathway.
Identifiers like crx:CRECT_1858 are KEGG genes, often of other species, which seem to stand in for this genome's matching genes.

- L-Alanine <=> D-Alanine in the cytosol. ALAR (EC 5.1.1.1), encoded by crx:CRECT_1858.
- 2-Oxoglutarate + D-Alanine <=> Pyruvate + D-Glutamate in the cytosol. D-Alanine Aminotransferase (EC 2.6.1.21), encoded by crx:CRECT_0986.
- (Ribitol phosphate)n + ATP + D-Alanine <=> O-D-Alanyl-poly(ribitol phosphate) + PPi + AMP + H+ in the cytosol. D-Alanine:poly(ribitol phosphate) ligase (AMP-forming) (EC 6.1.1.13), encoded by crx:CRECT_0597.
- ATP + 2 D-Alanine => ADP + Phosphate + H+ + Ala-Ala in the cytosol. ALAALAr (EC 6.3.2.4), encoded by crx:CRECT_1185 or elm:ELI_4118.